Lipid Metabolism in an organism or community that the file does not name
Subsystem of SRR9206423.asm1 (Gibbons-Lab/2021_microbiome_course_data), a genome-scale metabolic model of an organism or community that the file does not name. It holds 11 reactions and 7 genes.
The model file names no subsystems; reactions are grouped by the subsystem or pathway that their identifiers have in BiGG, VMH, KEGG or MetaCyc, so a group may be only a fragment of its pathway.

1. 3-Methyl-2-oxopentanoate:lipoamide oxidoreductase(decarboxylating and acceptor-2-methylpropanoylating), EC 1.2.4.4
   (S)-3-Methyl-2-oxopentanoate + H+ + Lipoamide => S-(2-Methylbutanoyl)-dihydrolipoamide + CO2  (cytosol)
   Genes: k141_27_30
   MetaNetX MNXR94911

2. S-2-methylbutanoyl-CoA enzyme N6-dihydrolipoyllysine
   S-(2-Methylbutanoyl)-dihydrolipoamide + CoA <=> 2-Methylbutanoyl-CoA + Dihydrolipoamide  (cytosol)
   Genes: k141_27_29

3. 2-methylpropanoyl-CoA enzyme N6-dihydrolipoyllysine
   Dihydrolipoamide + Isobutyryl-CoA <=> S-(2-Methylpropanoyl)-dihydrolipoamide + CoA + H+  (cytosol)
   Genes: k141_27_29

4. Alkaline phosphatase
   Dihydroxyacetone phosphate + H2O => Dihydroxyacetone + Phosphate  (cytosol)
   Genes: k141_125_44

5. BKDA2
   3-Methyl-2-oxobutanoate + Lipoamide => S-(2-Methylpropanoyl)-dihydrolipoamide + CO2  (cytosol)
   Genes: k141_27_30

6. Glycerate kinase
   ATP + (R)-Glycerate => 3-Phospho-D-glycerate + ADP + H+  (cytosol)
   Genes: k141_43_73

7. Glycerophosphodiester phosphodiesterase (Glycerophosphocholine)
   Sn-Glycero-3-phosphocholine + H2O => Choline + Glycerol 3-phosphate + H+  (extracellular space)
   Genes: k141_72_55 or k141_79_157

8. Glycerophosphodiester phosphodiesterase (Glycerophosphoethanolamine)
   Glycerophosphoglycerol + H2O => Glycerol 3-phosphate + Glycerol + H+  (extracellular space)
   Genes: k141_72_55 or k141_79_157

9. Glycerophosphodiester phosphodiesterase (Glycerophosphoserine)
   Glycerophosphoserine + H2O => Glycerol 3-phosphate + H+ + L-Serine  (extracellular space)
   Genes: k141_72_55 or k141_79_157

10. Glycerophosphodiester phosphodiesterase (Glycerophosphoglycerol)
   Glycerophosphoglycerol [extracellular space] + H2O [cytosol] => Glycerol 3-phosphate [cytosol] + Glycerol [cytosol] + H+ [cytosol]
   Genes: k141_72_55 or k141_79_157

11. NAD diphosphatase, peroxisomal
   H2O + NAD+ <=> AMP + NMN + 2 H+  (cytosol)
   Genes: k141_33_122